Propanoate metabolism in Helicobacter pylori (strain J99 / ATCC 700824)
Subsystem of Path2Models BMID000000141479, a genome-scale metabolic model of Helicobacter pylori (strain J99 / ATCC 700824). It holds 5 reactions and 11 genes.
The model assigns no subsystems; reactions are grouped by the KEGG pathway of their KEGG reaction, so a group may be only a fragment of its pathway. Arrows are two-way because the pipeline did not curate directions.

- H(+) + malonyl-CoA(5-) + ADP + phosphate <-> acetyl-CoA(4-) + ATP + bicarbonate in the intracellular. Acetyl-CoA:carbon-dioxide ligase (ADP-forming) (EC 6.4.1.2), encoded by jhp0504 or jhp0884 or jhp1010 or jhp1011. KEGG R00742.
- (2S,3R)-3-hydroxybutane-1,2,3-tricarboxylate <-> (Z)-but-2-ene-1,2,3-tricarboxylate + H2O in the intracellular. (2S,3R)-3-Hydroxybutane-1,2,3-tricarboxylate hydro-lyase (EC 4.2.1.99), encoded by jhp0716. KEGG R04425.
- ATP + propionate <-> propanoyl phosphate + ADP in the intracellular. ATP:propanoate phosphotransferase (EC 2.7.2.1, 2.7.2.15), encoded by jhp0840. KEGG R01353.
- CoA + propanoyl phosphate <-> propionyl-CoA(4-) + phosphate in the intracellular. propanoyl-CoA:phosphate propanoyltransferase (EC 2.3.1.8, 2.3.1.n10), encoded by jhp0841. KEGG R00921.
- 2 H(+) + CO(2) + 2 reduced ferredoxin + propionyl-CoA(4-) <-> CoA + 2-oxobutanoate + 2 oxidized ferredoxin in the intracellular. 2-oxobutanoate:ferredoxin 2-oxidoreductase (CoA-propanoylating) (EC 1.2.7.1, 1.2.7.2), encoded by jhp1035 or jhp1036 or jhp1037 or jhp1038. KEGG R01199.

Genes: jhp0504, jhp0884, jhp1010, jhp1011, jhp0841, jhp0716, jhp0840, jhp1035, jhp1036, jhp1037, jhp1038